Lysine biosynthesis in Lactiplantibacillus plantarum
Subsystem of Lactobacillus plantarum strain Lp820 (Tjmoutinho/Lactobacillus), a genome-scale metabolic model of Lactiplantibacillus plantarum. It holds 7 reactions and 4 genes.
The model file names no subsystems; reactions are grouped by the subsystem or pathway that their identifiers have in BiGG, VMH, KEGG or MetaCyc, so a group may be only a fragment of its pathway.

- H2O + N-acetyl-LL-2,6-diaminopimelate <=> Acetate + LL-2,6-Diaminopimelate in the cytosol. N6-Acetyl-LL-2,6-diaminoheptanedioate amidohydrolase (EC 3.5.1.47), encoded by 1590_._585_._peg_._1235.
- LL-2,6-Diaminopimelate <=> meso-2,6-Diaminopimelate in the cytosol. LL-2,6-Diaminoheptanedioate 2-epimerase (EC 5.1.1.7), encoded by 1590_._585_._peg_._1160.
- H+ + meso-2,6-Diaminopimelate <=> CO2 + L-Lysine in the cytosol. meso-2,6-diaminoheptanedioate carboxy-lyase (L-lysine-forming) (EC 4.1.1.20), encoded by 1590_._585_._peg_._761.
- ATP + meso-2,6-Diaminopimelate + UDP-N-acetylmuramoyl-L-alanyl-D-glutamate => ADP + Phosphate + H+ + UDP-N-acetylmuramoyl-L-alanyl-D-gamma-glutamyl-meso-2-6-diaminopimelate in the cytosol. UDP-N-acetylmuramoyl-L-alanyl-D-glutamate:(L)-meso-2,6-diaminoheptanedioate gamma-ligase (ADP-forming) (EC 6.3.2.13), no gene assigned.
- ATP + Ala-Ala + UDP-N-acetylmuramoyl-L-alanyl-D-gamma-glutamyl-meso-2-6-diaminopimelate => ADP + Phosphate + H+ + UDP-N-acetylmuramoyl-L-alanyl-D-glutamyl-6-carboxy-L-lysyl-D-alanyl- D-alanine in the cytosol. UDP-N-acetylmuramoyl-L-alanyl-D-glutamyl-meso-2,6-diaminoheptanedioate:D-alanyl-D-alanine ligase(ADP-forming) (EC 6.3.2.10, 6.3.2.15), no gene assigned.
- L-2-Amino-6-oxopimelate => H2O + H+ + tetrahydrodipicolinate in the cytosol. rxn03012 (EC 3.5.99.-), no gene assigned.
- H2O + Acetyl-CoA + tetrahydrodipicolinate <=> CoA + L-2-Acetamido-6-oxopimelate in the cytosol. Acetyl-CoA:L-2,3,4,5-tetrahydrodipicolinate N2-acetyltransferase (EC 2.3.1.89), encoded by 1590_._585_._peg_._1236.

Genes: 1590_._585_._peg_._1236, 1590_._585_._peg_._1160, 1590_._585_._peg_._1235, 1590_._585_._peg_._761